EMBL GEMs Anaerococcus lactolyticus ATCC 51172: genome-scale metabolic model of Anaerococcus lactolyticus ATCC 51172
Built automatically with CarveMe from the RefSeq genome (Machado et al. 2018, PMID 30192979).

The model has 1012 reactions, 771 metabolites and 382 genes. Metabolites by compartment: cytosol 548, extracellular space 125, periplasm 98.
The model file names no subsystems; reactions are grouped by the subsystem or pathway that their identifiers have in BiGG, VMH, KEGG or MetaCyc, so a group may be only a fragment of its pathway.

Subsystems (reactions, genes):
- Exchange and demand reactions: 127, 0
- Glycerophospholipid metabolism: 88, 12
- Transport, Inner Membrane: 83, 29
- Cofactor and Prosthetic Group Biosynthesis: 74, 45
- Transport: 73, 80
- Nucleotide Salvage Pathway: 70, 30
- Alternate Carbon Metabolism: 61, 40
- Cell Envelope Biosynthesis: 43, 22
- Membrane Lipid Metabolism: 39, 7
- Transport, extracellular: 30, 14
- Transport, Outer Membrane Porin: 22, 0
- Purine and Pyrimidine Biosynthesis: 18, 20
- Glycolysis / Gluconeogenesis: 17, 17
- Inorganic Ion Transport and Metabolism: 16, 8
- Lipopolysaccharide Biosynthesis / Recycling: 15, 1
- Cysteine Metabolism: 11, 7
- Reactions with no subsystem: 11, 9
- Pyruvate metabolism: 10, 6
- Arginine and proline metabolism: 10, 8
- Methionine Metabolism: 10, 5
- Pentose phosphate pathway: 9, 12
- Transport, Outer Membrane: 6, 0
- Citric Acid Cycle: 6, 4
- Alanine and Aspartate Metabolism: 6, 5
- Tyrosine, Tryptophan, and Phenylalanine Metabolism: 6, 1
- Folate Metabolism: 6, 4
- Glycine and Serine Metabolism: 6, 9
- Central Metabolism: 6, 3
- 4 hydroxyphenylacetate catabolism: 5, 0
- Galactose metabolism: 5, 3
- Lipids: 5, 2
- Threonine and Lysine Metabolism: 5, 5
- Carbohydrates and related molecules: 5, 1
- Vitamins and Cofactor Biosynthesis: 5, 3
- PHAs Metabolism: 4, 1
- Butanoate metabolism: 4, 1
- Amino Acid Metabolism: 4, 2
- Methylglyoxal Metabolism: 4, 4
- Glutamate metabolism: 4, 3
- Valine, leucine, and isoleucine metabolism: 4, 2
- Anaplerotic Reactions: 4, 3
- Nucleotide Metabolism: 3, 2
- Pyrimidine metabolism: 3, 2
- Valine, leucine and isoleucine degradation: 3, 2
- Fatty Acid Metabolism: 3, 0
- Starch and sucrose metabolism: 3, 3
- Amino acids and related molecules: 3, 1
- Fatty Acid Degradation: 2, 2
- Glycerolipid metabolism: 2, 2
- Aromatic Compound degradation: 2, 0
- Oxidative Phosphorylation: 2, 5
- Nitrogen metabolism: 2, 1
- Folate biosynthesis: 2, 0
- Polyprenyl Metabolism: 2, 1
- Fatty acid synthesis: 2, 0
- Glyoxylate Metabolism: 2, 1
- Nitrite metabolism: 2, 2
- Biomass and maintenance functions: 2, 3
- Sulfur metabolism: 2, 0
- Respiration: 2, 1
- Pentose and glucuronate interconversions: 2, 0
- Glycogen and sucrose metabolism: 2, 0
- Aromatic Compounds Degradation, B Ketoadipate pathway: 1, 0
- Benzoate degradation: 1, 1
- Pyruvate Met: 1, 1
- Nucleotides: 1, 1
- Purine metabolism (De novo): 1, 2
- ARG transport: 1, 0
- Secondary transporters: 1, 0
- Fructose and mannose metabolism: 1, 1
- Phosphate and sulfur: 1, 0
- Membrane bioenergetics: 1, 1
- Putative Transporters: 1, 0
- Glyoxylate and dicarboxylate metabolism: 1, 1
- Calvin cycle/Pentose phosphate pathway: 1, 1
- Glutathione metabolism: 1, 1
- Citrate cycle (TCA cycle): 1, 1
- Murein Recycling: 1, 1
- 1 2 Propanediol Catabolism: 1, 0
- NAD Metabolism: 1, 2
- Nicotinate and nicotinamide metabolism: 1, 1
- Nitrate Reduction Pathway: 1, 0
- Nucleotides and nucleic acids: 1, 1
- Histidine metabolism: 1, 1
- Starch metabolism: 1, 1
- ATP-driven transport: 1, 5
- Thiamine metabolism: 1, 1
- Tryptophan metabolism: 1, 2
- UREA CYCLE: 1, 6

Biomass reaction Biomass reaction: 0.000215957 10-Formyltetrahydrofolate + 0.497466 L-Alanine + 0.000215957 S-Adenosyl-L-methionine + 0.286451 L-Arginine + 0.233442 L-Asparagine + 0.233442 L-Aspartate + 52.4155 ATP + 0.00504062 Calcium + 0.00504062 Chloride + 0.000557809 Coenzyme A + 9.68419e-05 Co2+ + 0.129292 CTP + 0.000686609 Cu2+ + 0.0886878 L-Cysteine + 0.0253397 DATP + 0.0261638 DCTP + 0.0261638 DGTP + 0.0253397 DTTP + 0.000215957 Flavin adenine dinucleotide oxidized + 0.00650293 Fe2+ + 0.00756142 Fe3+ + 0.254849 L-Glutamine + 0.254849 L-Glutamate + 0.59329 Glycine + 0.208303 GTP + 47.0666 H2O + 0.0917461 L-Histidine + 0.281354 L-Isoleucine + 0.189029 Potassium + 0.436303 L-Leucine + 0.332324 L-Lysine + 0.148832 L-Methionine + 0.00840103 Magnesium + 0.000215957 5,10-Methylenetetrahydrofolate + 0.000669178 Mn2+ + 9.68419e-05 Menaquinol 8 + 0.00177318 Nicotinamide adenine dinucleotide + 0.000432883 Nicotinamide adenine dinucleotide phosphate + 0.179414 L-Phenylalanine + 0.214074 L-Proline + 0.000215957 Pyridoxal 5'-phosphate + 0.000215957 Riboflavin + 0.208977 L-Serine + 0.004201 Sulfate + 0.000215957 5,6,7,8-Tetrahydrofolate + 0.000215957 Thiamine diphosphate + 0.245675 L-Threonine + 0.0550478 L-Tryptophan + 0.133541 L-Tyrosine + 0.0968419 Undecaprenyl-diphospho-N-acetylmuramoyl-(N-acetylglucosamine)-L-ala-D-glu-meso-2,6-diaminopimeloyl-D-ala-D-ala + 0.139553 UTP + 0.409798 L-Valine + 0.000330231 Zinc => 52.2462 ADP + 52.2462 H+ + 52.242 Phosphate + 0.749462 Diphosphate